Starch and sucrose metabolism in Lactobacillus delbrueckii subsp. lactis DSM 20072
Subsystem of Lactobacillus delbrueckii subsp. lactis DSM 20072 (Tjmoutinho/Lactobacillus), a genome-scale metabolic model of Lactobacillus delbrueckii subsp. lactis DSM 20072. It holds 9 reactions and 9 genes.
The model file names no subsystems; reactions are grouped by the subsystem or pathway that their identifiers have in BiGG, VMH, KEGG or MetaCyc, so a group may be only a fragment of its pathway.

- Phosphate + TRHL ⇌ D-Glucose + beta-D-Glucose 1-phosphate in the cytosol. alpha,alpha-Trehalose:orthophosphate beta-D-glucosyltransferase (EC 2.4.1.64), encoded by 888027_._3_._peg_._1175.
- Phosphate + Maltose ⇌ D-Glucose + beta-D-Glucose 1-phosphate in the cytosol. Maltose:phosphate 1-beta-D-glucosyltransferase (EC 2.4.1.8), encoded by 888027_._3_._peg_._1175.
- H2O + Trehalose 6-phosphate ⇌ D-Glucose + D-glucose-6-phosphate in the cytosol. alpha,alpha-Trehalose-6-phosphate phosphoglucohydrolase (EC 3.2.1.122, 3.2.1.93), encoded by 888027_._3_._peg_._804.
- H2O + Amylotriose ⇌ D-Glucose + Maltose in the cytosol. Maltodextrin glucosidase (maltotriose) (EC 2.4.1.8, 3.2.1.20), encoded by 888027_._3_._peg_._855.
- H2O + Maltose → 2 D-Glucose in the cytosol. maltose glucohydrolase (EC 3.2.1.20), encoded by 888027_._3_._peg_._855 or 888027_._3_._peg_._1181.
- beta-D-Glucose 1-phosphate ⇌ beta-D-Glucose 6-phosphate in the cytosol. beta-D-Glucose 1-phosphate 1,6-phosphomutase (EC 5.4.2.6), encoded by 888027_._3_._peg_._1176 or 888027_._3_._peg_._1176.
- H2O + maltose-6-phosphate → D-Glucose + D-glucose-6-phosphate in the cytosol. Maltose-6'-phosphate 6-phosphoglucohydrolase (EC 3.2.1.122), encoded by 888027_._3_._peg_._705.
- Phosphate + Sucrose ⇌ D-Fructose + Glucose-1-phosphate in the cytosol. sucrose:phosphate alpha-D-glucosyltransferase (EC 2.4.1.7), encoded by 888027_._3_._peg_._964.
- H+ + Glucose-1-phosphate + 1,3-Bisphospho-D-glycerate ⇌ 3-Phosphoglycerate + alpha-D-glucose-1,6-biphosphate in the cytosol. 3-phospho-D-glyceroyl-phosphate:alpha-D-glucose-1-phosphate 6-phosphotransferase (EC 2.7.1.106), encoded by 888027_._3_._peg_._1740 or 888027_._3_._peg_._655.

Genes: 888027_._3_._peg_._855, 888027_._3_._peg_._1181, 888027_._3_._peg_._1175, 888027_._3_._peg_._1740, 888027_._3_._peg_._655, 888027_._3_._peg_._1176, 888027_._3_._peg_._804, 888027_._3_._peg_._705, 888027_._3_._peg_._964